Lactobacillus plantarum strain A6 (Tjmoutinho/Lactobacillus): Naphthalene degradation
Organism: Lactiplantibacillus plantarum
7 reactions and 6 genes.
The model file names no subsystems; reactions are grouped by the subsystem or pathway that their identifiers have in BiGG, VMH, KEGG or MetaCyc, so a group may be only a fragment of its pathway.

- H2O + NAD + 3-Methylsalicylaldehyde <-> NADH + 2 H+ + 3-Methylsalicylate in the cytosol. rxn04723 (EC 1.2.1.-), encoded by 1590_._547_._peg_._2317.
- NAD + (2-Naphthyl)methanol <-> NADH + H+ + 2-Naphthaldehyde in the cytosol. (2-naphthyl)methanol:NAD+ oxidoreductase (EC 1.1.1.1), encoded by 1590_._547_._peg_._1131 or 1590_._547_._peg_._1386 or 1590_._547_._peg_._1722 or 1590_._547_._peg_._3120 or 1590_._547_._peg_._344.
- H2O + NAD + 2-Naphthaldehyde <-> NADH + 2 H+ + 2-Naphthoic acid in the cytosol. rxn04737 (EC 1.2.1.-), encoded by 1590_._547_._peg_._2317.
- H2O + NAD + Salicylaldehyde <-> NADH + 2 H+ + SALC in the cytosol. salicylaldehyde:NAD+ oxidoreductase (EC 1.2.1.-, 1.2.1.65), encoded by 1590_._547_._peg_._2317.
- NAD + 1-Naphthalenemethanol <-> NADH + H+ + 1-Naphthaldehyde in the cytosol. 1-hydroxymethylnaphthalene:NAD+ oxidoreductase (EC 1.1.1.1), encoded by 1590_._547_._peg_._1131 or 1590_._547_._peg_._1386 or 1590_._547_._peg_._1722 or 1590_._547_._peg_._3120 or 1590_._547_._peg_._344.
- H2O + NAD + 1-Naphthaldehyde <-> NADH + 2 H+ + 1-Naphthoic acid in the cytosol. rxn04727 (EC 1.2.1.-), encoded by 1590_._547_._peg_._2317.
- H2O + NAD + 4-Hydroxymethylsalicylaldehyde <-> NADH + 2 H+ + 4-Hydroxymethylsalicylate in the cytosol. rxn04744 (EC 1.2.1.-), encoded by 1590_._547_._peg_._2317.

Genes: 1590_._547_._peg_._2317, 1590_._547_._peg_._1131, 1590_._547_._peg_._1386, 1590_._547_._peg_._1722, 1590_._547_._peg_._3120, 1590_._547_._peg_._344